One subsystem of Path2Models BMID000000140683, a genome-scale metabolic model of Gordonia polyisoprenivorans (strain DSM 44266 / VH2): 23 reactions and 91 genes.
The model assigns no subsystems; reactions are grouped by the KEGG pathway of their KEGG reaction, so a group may be only a fragment of its pathway. Arrows are two-way because the pipeline did not curate directions.

reaction | equation | compartment | EC | gene rule | PMID
Acetyl-CoA:acetyl-CoA C-acetyltransferase | CoA + acetoacetyl-CoA(4-) <-> 2 acetyl-CoA(4-) | intracellular | 2.3.1.16, 2.3.1.9 | GPOL_RS00445 [GPOL_c00880] or GPOL_RS02715 [GPOL_c05460] or GPOL_RS02980 [GPOL_c05990] or GPOL_RS07460 [GPOL_c14950] or GPOL_RS09195 [GPOL_c18410] or GPOL_RS19530 [GPOL_c38960] or GPOL_RS20245 [GPOL_c40330] or GPOL_RS21475 [GPOL_c42790] or GPOL_RS21495 [GPOL_c42830] or GPOL_RS21670 [GPOL_c43180] or GPOL_RS22830 [GPOL_c45480] | -
acetaldehyde:NAD+ oxidoreductase (CoA-acetylating) | H(+) + NADH(2-) + acetyl-CoA(4-) <-> CoA + acetaldehyde + NAD(+) | intracellular | 1.2.1.10 | GPOL_RS20670 [GPOL_c41180] or MetaCyc_GJWY_63_MONOMER or MetaCyc_GJWY_92_MONOMER or MetaCyc_GJWY_258_MONOMER or MetaCyc_GJWY_316_MONOMER or MetaCyc_GJWY_830_MONOMER or MetaCyc_GJWY_3702_MONOMER or MetaCyc_GJWY_4150_MONOMER or MetaCyc_GJWY_4244_MONOMER or MetaCyc_GJWY_4682_MONOMER or MetaCyc_GJWY_4724_MONOMER or MetaCyc_GJWY_4110_MONOMER | -
4-hydroxy-2-oxopentanoate pyruvate-lyase (acetaldehyde-forming) | pyruvate + acetaldehyde <-> 4-hydroxy-2-oxopentanoate | intracellular | 4.1.3.39 | dmpG [GPOL_c41170] or MetaCyc_GJWY_4109_MONOMER | -
R02601 | H2O + 2-Hydroxy-2,4-pentadienoate <-> 4-hydroxy-2-oxopentanoate | intracellular | 4.2.1.-, 4.2.1.80 | MetaCyc_GJWY_4111_MONOMER | -
R05621 | H(+) + NADH(2-) + benzoate + dioxygen <-> (1R,6S)-1,6-dihydroxycyclohexa-2,4-diene-1-carboxylate + NAD(+) | intracellular | 1.14.12.10 | benA [GPOL_c38890] or benB [GPOL_c38900] or benC [GPOL_c38910] or MetaCyc_GJWY_3881_MONOMER or MetaCyc_GJWY_3882_MONOMER | -
R05622 | H(+) + benzoate + dioxygen + NADPH <-> (1R,6S)-1,6-dihydroxycyclohexa-2,4-diene-1-carboxylate + NADP(+) | intracellular | 1.14.12.10 | benA [GPOL_c38890] or benB [GPOL_c38900] or benC [GPOL_c38910] | -
4-hydroxybenzoate,NADPH:oxygen oxidoreductase (3-hydroxylating) | H2O + 3,4-dihydroxybenzoate + NADP(+) <-> H(+) + 4-hydroxybenzoate + dioxygen + NADPH | intracellular | 1.14.13.2, 1.14.13.33 | GPOL_RS01275 [GPOL_c02570] or GPOL_RS20345 [GPOL_c40540] or MetaCyc_GJWY_257_MONOMER or MetaCyc_GJWY_4046_MONOMER | -
4-hydroxybenzoate,NADH:oxygen oxidoreductase (3-hydroxylating) | H2O + 3,4-dihydroxybenzoate + NAD(+) <-> H(+) + NADH(2-) + 4-hydroxybenzoate + dioxygen | intracellular | 1.14.13.33 | GPOL_RS01275 [GPOL_c02570] or GPOL_RS20345 [GPOL_c40540] | -
4-Hydroxybenzoate:CoA ligase (AMP-forming) | diphosphate(3-) + AMP + 4-hydroxybenzoyl-CoA(4-) <-> CoA + 4-hydroxybenzoate + ATP | intracellular | 6.2.1.27 | MetaCyc_GJWY_1024_MONOMER | -
Protocatechuate:oxygen 3,4-oxidoreductase (decyclizing) | 2 H(+) + 3-carboxy-cis,cis-muconate(3-) <-> 3,4-dihydroxybenzoate + dioxygen | intracellular | 1.13.11.3 | pcaH [GPOL_c26860] or pcaG [GPOL_c26870] or MetaCyc_GJWY_2680_MONOMER or MetaCyc_GJWY_2681_MONOMER | -
Catechol:oxygen 1,2-oxidoreductase(decyclizing) | 2 H(+) + cis,cis-muconate <-> catechol + dioxygen | intracellular | 1.13.11.1 | catA [GPOL_c38850] or MetaCyc_GJWY_3877_MONOMER | -
(S)-3-Hydroxybutanoyl-CoA:NADP+ oxidoreductase | H(+) + acetoacetyl-CoA(4-) + NADPH <-> (S)-3-hydroxybutanoyl-CoA(4-) + NADP(+) | intracellular | 1.1.1.157, 1.1.1.35 | GPOL_RS04700 [GPOL_c09390] or GPOL_RS12360 [GPOL_c24710] or GPOL_RS20935 [GPOL_c41710] or GPOL_RS02720 [GPOL_c05470] | -
(S)-3-Hydroxybutanoyl-CoA hydro-lyase | H2O + crotonoyl-CoA(4-) <-> (S)-3-hydroxybutanoyl-CoA(4-) | intracellular | 4.2.1.-, 4.2.1.116, 4.2.1.17, 4.2.1.55 | GPOL_RS25725 [GPOL_174p01070] or GPOL_RS02720 [GPOL_c05470] or GPOL_RS03595 [GPOL_c07190] or GPOL_RS06755 [GPOL_c13550] or GPOL_RS12620 [GPOL_c25210] or GPOL_RS15370 [GPOL_c30630] or GPOL_RS18485 [GPOL_c36880] or GPOL_RS19610 [GPOL_c39120] or GPOL_RS20215 [GPOL_c40270] or GPOL_RS20550 [GPOL_c40940] or GPOL_RS21450 [GPOL_c42740] or echA20 [GPOL_c43030] or GPOL_RS23475 [GPOL_c46770] or GPOL_RS23480 [GPOL_c46780] or MetaCyc_GJWY_718_MONOMER or MetaCyc_GJWY_931_MONOMER or MetaCyc_GJWY_1353_MONOMER or MetaCyc_GJWY_1674_MONOMER or MetaCyc_GJWY_1781_MONOMER or MetaCyc_GJWY_3680_MONOMER or MetaCyc_GJWY_3904_MONOMER or MetaCyc_GJWY_4086_MONOMER or MetaCyc_GJWY_4162_MONOMER or MetaCyc_GJWY_4164_MONOMER or MetaCyc_GJWY_4181_MONOMER or MetaCyc_GJWY_4265_MONOMER or MetaCyc_GJWY_4294_MONOMER or MetaCyc_GJWY_4539_MONOMER or MetaCyc_GJWY_4668_MONOMER | -
4-carboxy-4-hydroxy-2-oxoadipate oxaloacetate-lyase (pyruvate-forming) | pyruvate + oxaloacetate <-> 2-hydroxy-4-oxobutane-1,2,4-tricarboxylate | intracellular | 4.1.3.17, 4.1.3.- | GPOL_RS17010 [GPOL_c33930] | -
4-hydroxy-4-methyl-2-oxoglutarate pyruvate-lyase (pyruvate-forming) | 2 pyruvate <-> 4-hydroxy-4-methyl-2-oxoglutarate(2-) | intracellular | 4.1.3.17 | GPOL_RS17010 [GPOL_c33930] | -
2-Carboxy-2,5-dihydro-5-oxofuran-2-acetate lyase (decyclizing) | H(+) + 3-carboxy-cis,cis-muconate(3-) <-> 2-(carboxylatomethyl)-5-oxo-2,5-dihydro-2-furoate(2-) | intracellular | 5.5.1.2 | GPOL_RS13490 [GPOL_c26880] or MetaCyc_GJWY_2682_MONOMER | -
4-Carboxymuconolactone carboxy-lyase | H(+) + 2-(carboxylatomethyl)-5-oxo-2,5-dihydro-2-furoate(2-) <-> CO(2) + 5-oxo-4,5-dihydro-2-furylacetate | intracellular | 4.1.1.44 | GPOL_RS18610 [GPOL_c37130] or MetaCyc_GJWY_930_MONOMER or MetaCyc_GJWY_2524_MONOMER or MetaCyc_GJWY_3705_MONOMER or MetaCyc_GJWY_4866_MONOMER or MetaCyc_GJWY_2683_MONOMER | -
4-carboxymethylbut-3-en-4-olide enol-lactonohydrolase | H2O + 5-oxo-4,5-dihydro-2-furylacetate <-> H(+) + 3-oxoadipate | intracellular | 3.1.1.24 | pcaD [GPOL_c38950] or GPOL_RS20190 [GPOL_c40220] or MetaCyc_GJWY_3887_MONOMER | -
5-oxo-2,5-dihydrofuran-2-acetate delta3-delat2-isomerase | 5-oxo-2,5-dihydro-2-furylacetate <-> 5-oxo-4,5-dihydro-2-furylacetate | intracellular | 5.3.3.4 | catC [GPOL_c38860] or MetaCyc_GJWY_3878_MONOMER | -
Glutaconyl-1-CoA carboxy-lyase | H(+) + trans-glutaconyl-CoA <-> CO(2) + crotonoyl-CoA(4-) | intracellular | 1.3.8.6, 4.1.1.70 | MetaCyc_GJWY_4235_MONOMER | -
2,5-Dihydro-5-oxofuran-2-acetate lyase (decyclizing) | H(+) + cis,cis-muconate <-> 5-oxo-2,5-dihydro-2-furylacetate | intracellular | 5.5.1.1 | MetaCyc_GJWY_3879_MONOMER | -
benzoyl-CoA:acceptor oxidoreductase | 2 H(+) + reduced ferredoxin + 4-hydroxybenzoyl-CoA(4-) <-> oxidized ferredoxin + H2O + benzoyl-CoA | intracellular | 1.3.7.9 | - | -
R03966 | (3E)-2-oxohex-3-enedioate <-> (3E)-2-oxohex-3-enedioate | intracellular | 5.3.2.-, 5.3.2.6 | GPOL_RS13600 [GPOL_c27090] | -

Genes: GPOL_RS25725, GPOL_RS02720, GPOL_RS03595, GPOL_RS06755, GPOL_RS12620, GPOL_RS15370, GPOL_RS18485, GPOL_RS19610, GPOL_RS20215, GPOL_RS20550, GPOL_RS21450, echA20, GPOL_RS23475, GPOL_RS23480, MetaCyc_GJWY_718_MONOMER, MetaCyc_GJWY_931_MONOMER, MetaCyc_GJWY_1353_MONOMER, MetaCyc_GJWY_1674_MONOMER, MetaCyc_GJWY_1781_MONOMER, MetaCyc_GJWY_3680_MONOMER, MetaCyc_GJWY_3904_MONOMER, MetaCyc_GJWY_4086_MONOMER, MetaCyc_GJWY_4162_MONOMER, MetaCyc_GJWY_4164_MONOMER, MetaCyc_GJWY_4181_MONOMER, MetaCyc_GJWY_4265_MONOMER, MetaCyc_GJWY_4294_MONOMER, MetaCyc_GJWY_4539_MONOMER, MetaCyc_GJWY_4668_MONOMER, GPOL_RS00445, GPOL_RS02715, GPOL_RS02980, GPOL_RS07460, GPOL_RS09195, GPOL_RS19530, GPOL_RS20245, GPOL_RS21475, GPOL_RS21495, GPOL_RS21670, GPOL_RS22830, dmpG, MetaCyc_GJWY_4109_MONOMER, GPOL_RS01275, GPOL_RS20345, MetaCyc_GJWY_257_MONOMER, MetaCyc_GJWY_4046_MONOMER, pcaH, pcaG, MetaCyc_GJWY_2680_MONOMER, MetaCyc_GJWY_2681_MONOMER, GPOL_RS17010, GPOL_RS13490, MetaCyc_GJWY_2682_MONOMER, GPOL_RS18610, MetaCyc_GJWY_930_MONOMER, MetaCyc_GJWY_2524_MONOMER, MetaCyc_GJWY_3705_MONOMER, MetaCyc_GJWY_4866_MONOMER, MetaCyc_GJWY_2683_MONOMER, GPOL_RS04700, GPOL_RS12360, GPOL_RS20935, pcaD, GPOL_RS20190, MetaCyc_GJWY_3887_MONOMER, catC, MetaCyc_GJWY_3878_MONOMER, catA, MetaCyc_GJWY_3877_MONOMER, benA, benB, benC, MetaCyc_GJWY_3881_MONOMER, MetaCyc_GJWY_3882_MONOMER, GPOL_RS13600, GPOL_RS20670, MetaCyc_GJWY_63_MONOMER, MetaCyc_GJWY_92_MONOMER, MetaCyc_GJWY_258_MONOMER, MetaCyc_GJWY_316_MONOMER, MetaCyc_GJWY_830_MONOMER, MetaCyc_GJWY_3702_MONOMER, MetaCyc_GJWY_4150_MONOMER, MetaCyc_GJWY_4244_MONOMER, MetaCyc_GJWY_4682_MONOMER, MetaCyc_GJWY_4724_MONOMER, MetaCyc_GJWY_4110_MONOMER, MetaCyc_GJWY_3879_MONOMER, MetaCyc_GJWY_4235_MONOMER, MetaCyc_GJWY_1024_MONOMER, MetaCyc_GJWY_4111_MONOMER

Subsystem: Benzoate degradation